CC (cumbof/muODE): sucrose degradation IV (sucrose phosphorylase)
Organism: an organism or community that the file does not name
12 reactions and 4 genes.

1. ATP:D-fructose 6-phosphotransferase (rxn00547_c0), EC 2.7.1.1, 2.7.1.2
   ATP + D-Fructose => H+ + ADP + D-fructose-6-phosphate  (cytosol)
   Genes: CP102277_1_2182
   KEGG R00760; MetaNetX MNXR106668

2. D-glucose-6-phosphate aldose-ketose-isomerase (rxn00558_c0), EC 5.3.1.9
   D-glucose-6-phosphate <=> D-fructose-6-phosphate  (cytosol)
   Genes: CP102277_1_2730
   KEGG R00771; MetaNetX MNXR106678

3. beta-D-Glucose 6-phosphate ketol-isomerase (rxn02380_c0), EC 5.3.1.9
   beta-D-Glucose 6-phosphate <=> D-fructose-6-phosphate  (cytosol)
   Genes: CP102277_1_2730

4. alpha-D-Glucose 1-phosphate 1,6-phosphomutase (rxn00704_c0), EC 5.4.2.2
   Glucose-1-phosphate <=> D-glucose-6-phosphate  (cytosol)
   Genes: CP102277_1_629
   KEGG R08639; MetaNetX MNXR102548

5. alpha-D-Glucose 6-phosphate ketol-isomerase (rxn01977_c0), EC 5.3.1.9
   D-glucose-6-phosphate <=> beta-D-Glucose 6-phosphate  (cytosol)
   Genes: CP102277_1_2730

6. alpha-D-glucose 1,6-phosphomutase (rxn12204_c0), EC 5.4.2.2
   Glucose-1-phosphate <=> beta-D-Glucose 6-phosphate  (cytosol)
   Genes: CP102277_1_629

7. D-Ribose 1,5-phosphomutase (rxn00778_c0), EC 5.4.2.7
   Ribose 1-phosphate <=> ribose-5-phosphate  (cytosol)
   Genes: CP102277_1_2286 or CP102277_1_629
   MetaNetX MNXR106810

8. alpha-D-Hexose 1-phosphate 1,6-phosphomutase (rxn02379_c0), EC 5.4.2.2
   alpha-D-Hexose 1-phosphate <=> alpha-D-Hexose 6-phosphate  (cytosol)
   Genes: CP102277_1_629
   KEGG R03319; MetaNetX MNXR108091

9. ATP:D-fructose 6-phosphotransferase (rxn15081_c0), EC 2.7.1.1, 2.7.1.2
   ATP + D-Fructose => H+ + ADP + 6-O-phosphonato-beta-D-fructofuranose  (cytosol)
   Genes: CP102277_1_2182

10. alpha-D-Glucose 6-phosphate ketol-isomerase (rxn15364_c0), EC 5.3.1.9
   6-O-phosphonato-alpha-D-glucopyranose <=> 6-O-phosphonato-beta-D-fructofuranose  (cytosol)
   Genes: CP102277_1_2730

11. D-Ribose 1,5-phosphomutase (rxn15115_c0), EC 5.4.2.7
   Ribose 1-phosphate <=> alpha-D-Ribose 5-phosphate  (cytosol)
   Genes: CP102277_1_2286 or CP102277_1_629

12. ATP:D-fructose 6-phosphotransferase (rxn15435_c0), EC 2.7.1.1, 2.7.1.2
   ATP + FRUCTOSE => H+ + ADP + 6-O-phosphonato-beta-D-fructofuranose  (cytosol)
   Genes: CP102277_1_2182